One subsystem of AGORA2 Bacillus cereus AH1273, a genome-scale metabolic model of Bacillus cereus AH1273, version 2.01: 4 reactions and 4 genes.

1. Dimethylallyltranstransferase, EC 2.5.1.1
   Dimethylallyl diphosphate + Isopentenyl diphosphate -> Geranyl diphosphate + Diphosphate  (cytosol)
   Genes: BCERE0030_RS19575 and unknown genes

2. Geranyltranstransferase, EC 2.5.1.10
   Geranyl diphosphate + Isopentenyl diphosphate -> Farnesyl diphosphate + Diphosphate  (cytosol)
   Genes: BCERE0030_RS19575 and unknown genes

3. Farnesyltranstransferase, EC 2.5.1.29
   Farnesyl diphosphate + Isopentenyl diphosphate -> 2-trans,6-trans,10-trans-geranylgeranyl diphosphate(3-) + Diphosphate  (cytosol)
   Genes: BCERE0030_RS07340 or BCERE0030_RS07330

4. Farnesyltranstransferase (Trans, Trans, Cis-Geranylgeranyl Diphosphate-Generating), EC 2.5.1.-
   Farnesyl diphosphate + Isopentenyl diphosphate -> Diphosphate + trans,trans,cis-Geranylgeranyl diphosphate  (cytosol)
   Genes: BCERE0030_RS17660

Genes: BCERE0030_RS19575, BCERE0030_RS07340, BCERE0030_RS07330, BCERE0030_RS17660

Subsystem: Cholesterol metabolism